A KEGG organism pathway
Organism: Chlamydia psittaci 02DC15 (Prokaryotes > Bacteria > Chlamydiota > Chlamydia)
Genes are placed on KEGG's reference pathway by orthology. The organism may not use every step.
Only part of this genome's gene assignments is listed here.

Genes
CPS0B_0014: endonuclease IV [K01151; EC 3.1.21.2]
ligA (CPS0B_0664): NAD-dependent DNA ligase [K01972; EC 6.5.1.2]
mutY (CPS0B_0428): putative A/G-specific adenine glycosylase [K03575; EC 3.2.2.31]
ung (CPS0B_1052): uracil-DNA glycosylase [K03648; EC 3.2.2.27]
CPS0B_0267: DNA-3-methyladenine glycosylase [K03652; EC 3.2.2.21]
recJ (CPS0B_0205): single-stranded-DNA-specific exonuclease [K07462; EC 3.1.-.-]
CPS0B_0994: putative DNA repair protein [K10773; EC 3.2.2.-, 4.2.99.18]

The pathway described above: Base excision repair - Chlamydia psittaci 02DC15
KEGG pathway chi03410
Class: Genetic Information Processing > Replication and repair
